Pathway: Nucleotide metabolism - Dehalococcoides mccartyi GY50
KEGG pathway dmg01232
Organism: Dehalococcoides mccartyi GY50 (Prokaryotes > Bacteria > Chloroflexota > Dehalococcoides)
Projected from a reference pathway through KEGG orthologs, so not all of it need apply to this organism.
Class: Pathway map

[Guanine ribonucleotide biosynthesis, IMP => GDP,GTP (module M00050, complete in this genome)]
(1) IMP => Xanthosine 5'-phosphate. IMP + NAD+ + H2O <=> Xanthosine 5'-phosphate + NADH + H+ (R01130, EC 1.1.1.205). Catalysed by IMP dehydrogenase: GY50_0308.
(2) Xanthosine 5'-phosphate => GMP. ATP + Xanthosine 5'-phosphate + Ammonia <=> AMP + Diphosphate + GMP (R01230, EC 6.3.5.2). Catalysed by GMP synthase (glutamine-hydrolysing): guaA (GY50_0750). Alternatively: ATP + Xanthosine 5'-phosphate + L-Glutamine + H2O <=> AMP + Diphosphate + GMP + L-Glutamate (R01231, EC 6.3.5.2). Catalysed by GMP synthase (glutamine-hydrolysing): guaA.
(3) GMP <=> GDP. ATP + GMP <=> ADP + GDP (R00332, EC 2.7.4.8). Catalysed by guanylate kinase: gmk (GY50_0036).
(4) GDP <=> GTP. ATP + GDP <=> ADP + GTP (R00330, EC 2.7.4.6). Catalysed by nucleoside-diphosphate kinase: ndk (GY50_0318).

[Pyrimidine ribonucleotide biosynthesis, UMP => UDP/UTP,CDP/CTP (module M00052, complete in this genome)]
(1) UMP <=> UDP. ATP + UMP <=> ADP + UDP (R00158, EC 2.7.4.22). Catalysed by uridylate kinase: pyrH (GY50_0300).
(2) UDP <=> UTP. ATP + UDP <=> ADP + UTP (R00156, EC 2.7.4.6). Catalysed by nucleoside-diphosphate kinase: ndk.
(3) UTP => CTP. ATP + UTP + Ammonia <=> ADP + Orthophosphate + CTP (R00571, EC 6.3.4.2). Catalysed by CTP synthase: pyrG (GY50_1247). Alternatively: ATP + UTP + L-Glutamine + H2O <=> ADP + Orthophosphate + CTP + L-Glutamate (R00573, EC 6.3.4.2). Catalysed by CTP synthase: pyrG.
(4) CTP <=> CDP. ATP + CDP <=> ADP + CTP (R00570, EC 2.7.4.6). Catalysed by nucleoside-diphosphate kinase: ndk.

[Adenine ribonucleotide biosynthesis, IMP => ADP,ATP (module M00049, complete in this genome)]
(1) IMP => N6-(1,2-Dicarboxyethyl)-AMP. GTP + IMP + L-Aspartate <=> GDP + Orthophosphate + N6-(1,2-Dicarboxyethyl)-AMP (R01135, EC 6.3.4.4). Catalysed by adenylosuccinate synthase: purA (GY50_0858).
(2) N6-(1,2-Dicarboxyethyl)-AMP => AMP. N6-(1,2-Dicarboxyethyl)-AMP <=> Fumarate + AMP (R01083, EC 4.3.2.2). Catalysed by adenylosuccinate lyase: purB (GY50_0754).
(3) AMP <=> ADP. ATP + AMP <=> 2 ADP (R00127, EC 2.7.4.3). Catalysed by adenylate kinase: adk (GY50_0421).
(4) ADP <=> ATP. ATP + NDP <=> ADP + Nucleoside triphosphate (R00331, EC 2.7.4.6). Catalysed by nucleoside-diphosphate kinase: ndk.

[Deoxyribonucleotide biosynthesis, ADP/GDP/CDP/UDP => dATP/dGTP/dCTP/dUTP (module M00053, partly present)]
(1) ADP => dADP. dADP + Thioredoxin disulfide + H2O <=> Thioredoxin + ADP (R02017, EC 1.17.4.1). Catalysed by ribonucleoside-diphosphate reductase alpha chain: nrd (GY50_0077), nrd (GY50_0272), nrd (GY50_0549).
(2) dADP <=> dATP. ATP + dADP <=> ADP + dATP (R01137, EC 2.7.4.6). Catalysed by nucleoside-diphosphate kinase: ndk.
(3) New starting compound: GDP => dGDP. dGDP + Thioredoxin disulfide + H2O <=> GDP + Thioredoxin (R02019, EC 1.17.4.1). Catalysed by ribonucleoside-diphosphate reductase alpha chain: nrd.
(4) dGDP <=> dGTP. ATP + dGDP <=> ADP + dGTP (R01857, EC 2.7.4.6). Catalysed by nucleoside-diphosphate kinase: ndk.
(5) New starting compound: CDP => dCDP. dCDP + Thioredoxin disulfide + H2O <=> Thioredoxin + CDP (R02024, EC 1.17.4.1). Catalysed by ribonucleoside-diphosphate reductase alpha chain: nrd.
(6) dCDP <=> dCTP. ATP + dCDP <=> ADP + dCTP (R02326, EC 2.7.4.6). Catalysed by nucleoside-diphosphate kinase: ndk.
(7) New starting compound: UDP <=> dUDP. dUDP + Thioredoxin disulfide + H2O <=> Thioredoxin + UDP (R02018, EC 1.17.4.1). Catalysed by ribonucleoside-diphosphate reductase alpha chain: nrd.
(8) dUDP <=> dUTP. ATP + dUDP <=> ADP + dUTP (R02331, EC 2.7.4.6). Catalysed by nucleoside-diphosphate kinase: ndk.

[Pyrimidine deoxyribonucleotide biosynthesis, UDP => dTTP (module M00938, partly present)]
(1) UDP <=> dUDP. Reaction R02018 (nrd), as in step 7 of module M00053.
(2) dUDP <=> dUTP. Reaction R02331 (ndk), as in step 8 of module M00053.
(3) dUTP => dUMP. dUTP + H2O <=> dUMP + Diphosphate (R02100, EC 3.6.1.23). Catalysed by dUTP diphosphatase: dut (GY50_0341).
(4) dUMP => dTMP. dUMP + 5,10-Methylenetetrahydrofolate <=> Dihydrofolate + dTMP (R02101, EC 2.1.1.45). Catalysed by thymidylate synthase: thyA (GY50_0733). Alternatively: 5,10-Methylenetetrahydrofolate + dUMP + NADPH + H+ <=> Tetrahydrofolate + dTMP + NADP+ (R06613, EC 2.1.1.148). Catalysed by thymidylate synthase (FAD): thyX (GY50_1312).
(5) dTMP => dTDP. ATP + dTMP <=> ADP + dTDP (R02094, EC 2.7.4.9). Catalysed by dTMP kinase: tmk (GY50_0662).
(6) dTDP <=> dTTP. ATP + dTDP <=> ADP + dTTP (R02093, EC 2.7.4.6). Catalysed by nucleoside-diphosphate kinase: ndk.

[Further reactions]
  IMP => Inosine. IMP + H2O <=> Inosine + Orthophosphate (R01126, EC 3.1.3.5). Catalysed by 5'/3'-nucleotidase: surE (GY50_0718).
  AMP => Adenosine. AMP + H2O <=> Adenosine + Orthophosphate (R00183, EC 3.1.3.5). Catalysed by 5'/3'-nucleotidase: surE.
  GMP => Guanosine. GMP + H2O <=> Guanosine + Orthophosphate (R01227, EC 3.1.3.5). Catalysed by 5'/3'-nucleotidase: surE.
  Adenine => Hypoxanthine. Adenine + H2O <=> Hypoxanthine + Ammonia (R01244, EC 3.5.4.2). Catalysed by adenine deaminase: adeC (GY50_0675).
  Hypoxanthine => IMP. IMP + Diphosphate <=> Hypoxanthine + 5-Phospho-alpha-D-ribose 1-diphosphate (R01132, EC 2.4.2.8). Catalysed by hypoxanthine phosphoribosyltransferase: hpt (GY50_0634), hpt (GY50_0676).
  dGTP => Deoxyguanosine. dGTP + H2O <=> Deoxyguanosine + Triphosphate (R01856, EC 3.1.5.1). Catalysed by dGTPase: dgt (GY50_0478).
  dGMP => Deoxyguanosine. dGMP + H2O <=> Deoxyguanosine + Orthophosphate (R01968, EC 3.1.3.5). Catalysed by 5'/3'-nucleotidase: surE.
  Guanine => GMP. GMP + Diphosphate <=> Guanine + 5-Phospho-alpha-D-ribose 1-diphosphate (R01229, EC 2.4.2.8). Catalysed by hypoxanthine phosphoribosyltransferase: hpt.
  dGMP <=> dGDP. ATP + dGMP <=> ADP + dGDP (R02090, EC 2.7.4.8). Catalysed by guanylate kinase: gmk.
  Uracil => UMP. UMP + Diphosphate <=> Uracil + 5-Phospho-alpha-D-ribose 1-diphosphate (R00966, EC 2.4.2.9). Catalysed by pyrimidine operon attenuation protein / uracil phosphoribosyltransferase: pyrR (GY50_1002).
  UMP => Uridine. UMP + H2O <=> Uridine + Orthophosphate (R00963, EC 3.1.3.5). Catalysed by 5'/3'-nucleotidase: surE.
  CMP => Cytidine. CMP + H2O <=> Cytidine + Orthophosphate (R00511, EC 3.1.3.5). Catalysed by 5'/3'-nucleotidase: surE.
  dCMP => dUMP. dCMP + H2O <=> dUMP + Ammonia (R01663, EC 3.5.4.12). Catalysed by dCMP deaminase: GY50_0338.
  dUMP => dUDP. ATP + dUMP <=> ADP + dUDP (R02098, EC 2.7.4.9). Catalysed by dTMP kinase: tmk.
  dUMP => Deoxyuridine. dUMP + H2O <=> Deoxyuridine + Orthophosphate (R02102, EC 3.1.3.5). Catalysed by 5'/3'-nucleotidase: surE.
  dCMP => Deoxycytidine. dCMP + H2O <=> Deoxycytidine + Orthophosphate (R01664, EC 3.1.3.5). Catalysed by 5'/3'-nucleotidase: surE.
  dTMP => Thymidine. dTMP + H2O <=> Thymidine + Orthophosphate (R01569, EC 3.1.3.5). Catalysed by 5'/3'-nucleotidase: surE.
  dTTP => dTMP. dTTP + H2O <=> dTMP + Diphosphate (R11323, EC 3.6.1.9, 3.6.1.-). Catalysed by nucleoside triphosphate diphosphatase: mazG (GY50_1532); nucleoside triphosphate pyrophosphatase: maF (GY50_0953).
  Xanthine => Xanthosine 5'-phosphate. Xanthosine 5'-phosphate + Diphosphate <=> Xanthine + 5-Phospho-alpha-D-ribose 1-diphosphate (R02142, EC 2.4.2.8). Catalysed by hypoxanthine phosphoribosyltransferase: hpt.
  Xanthosine 5'-phosphate => Xanthosine. Xanthosine 5'-phosphate + H2O <=> Xanthosine + Orthophosphate (R02719, EC 3.1.3.5). Catalysed by 5'/3'-nucleotidase: surE.
  ATP => AMP. ATP + H2O <=> AMP + Diphosphate (R00087, EC 3.6.1.9). Catalysed by nucleoside triphosphate diphosphatase: mazG.
  GTP => GMP. GTP + H2O <=> GMP + Diphosphate (R00426, EC 3.6.1.9). Catalysed by nucleoside triphosphate diphosphatase: mazG.
  UTP => UMP. UTP + H2O <=> UMP + Diphosphate (R00662, EC 3.6.1.9, 3.6.1.-). Catalysed by nucleoside triphosphate diphosphatase: mazG; nucleoside triphosphate pyrophosphatase: maF.
  CTP => CMP. CTP + H2O <=> CMP + Diphosphate (R00515, EC 3.6.1.9, 3.6.1.-). Catalysed by nucleoside triphosphate diphosphatase: mazG; nucleoside triphosphate pyrophosphatase: maF.
  XTP => Xanthosine 5'-phosphate. XTP + H2O <=> Xanthosine 5'-phosphate + Diphosphate (R02720, EC 3.6.1.66). Catalysed by XTP/dITP diphosphohydrolase: GY50_1031.
  dIDP <=> dITP. ATP + dIDP <=> ADP + dITP (R03530, EC 2.7.4.6). Catalysed by nucleoside-diphosphate kinase: ndk.
  dITP => 2'-Deoxyinosine 5'-phosphate. dITP + H2O <=> 2'-Deoxyinosine 5'-phosphate + Diphosphate (R03531, EC 3.6.1.66). Catalysed by XTP/dITP diphosphohydrolase: GY50_1031.
  2'-Deoxyinosine 5'-phosphate => Deoxyinosine. 2'-Deoxyinosine 5'-phosphate + H2O <=> Deoxyinosine + Orthophosphate (R12958, EC 3.1.3.5). Catalysed by 5'/3'-nucleotidase: surE.
  IDP <=> ITP. ATP + IDP <=> ADP + ITP (R00722, EC 2.7.4.6). Catalysed by nucleoside-diphosphate kinase: ndk.
  dAMP <=> dADP. ATP + dAMP <=> ADP + dADP (R01547, EC 2.7.4.3). Catalysed by adenylate kinase: adk.
  dAMP => Deoxyadenosine. dAMP + H2O <=> Deoxyadenosine + Orthophosphate (R02088, EC 3.1.3.5). Catalysed by 5'/3'-nucleotidase: surE.

[Modules complete in this genome]
  Adenine ribonucleotide biosynthesis, IMP => ADP,ATP (M00049)
  Guanine ribonucleotide biosynthesis, IMP => GDP,GTP (M00050)
  Pyrimidine ribonucleotide biosynthesis, UMP => UDP/UTP,CDP/CTP (M00052)
